Cecum.out.p_ctg.gfa.seq.fa.len.circular.fa.045 (ParkinsonLab/ChickenGIT_modeling): adenine and adenosine salvage V
Organism: an organism or community that the file does not name
3 reactions and 1 gene.

1. Deoxyguanosine:orthophosphate ribosyltransferase (rxn01446_c0), EC 2.4.2.2, 2.4.2.4
   Phosphate + Deoxyguanosine <-> deoxyribose-1-phosphate + Guanine  (cytosol)
   Genes: Cecum_out_p_ctg_gfa_seq_fa_len_circular__1602709_1603887

2. deoxyuridine:orthophosphate 2-deoxy-D-ribosyltransferase (rxn01799_c0), EC 2.4.2.2, 2.4.2.4
   Phosphate + Deoxyuridine <-> Uracil + deoxyribose-1-phosphate  (cytosol)
   Genes: Cecum_out_p_ctg_gfa_seq_fa_len_circular__1602709_1603887

3. Deoxyinosine:orthophosphate ribosyltransferase (rxn01985_c0), EC 2.4.2.2, 2.4.2.4
   Phosphate + Deoxyinosine <-> deoxyribose-1-phosphate + HYXN  (cytosol)
   Genes: Cecum_out_p_ctg_gfa_seq_fa_len_circular__1602709_1603887